One subsystem of Generic genome-scale metabolic model of Homo sapiens (QuantitativeBiology/ai-hackathon-humangem), a genome-scale metabolic model of Homo sapiens: 22 reactions and 8 genes.

reaction | equation | compartment | EC | gene rule | PMID
acetyl-CoA C-acyltransferase | 3-oxo-10(R)-hydroxy-octadeca-(6E,8E,12Z)-trienoate + CoA -> 8(R)-hydroxy-hexadeca-(4E,6E,10Z)-trienoate + acetyl-CoA | mitochondria | 2.3.1.16, 1.1.1.211 | HADHA and HADHB and ACAA2 | 11356170
acyl-CoA oxidase (8(R)-hydroxy-hexadeca-(4E,6E,10Z)-trienoate) | 8(R)-hydroxy-hexadeca-(4E,6E,10Z)-trienoate + O2 -> 8(R)-hydroxy-hexadeca-(2E,4E,6E,10Z)-tetraenoate + H2O2 | mitochondria | 1.3.3.6 | ACOX3 or ACOX1 | 11356170
2,4-dienoyl-CoA reductase (8(R)-hydroxy-hexadeca-(2E,4E,6E,10Z)-tetraenoate) | 8(R)-hydroxy-hexadeca-(2E,4E,6E,10Z)-tetraenoate + H+ + NADPH -> 8(R)-hydroxy-hexadeca-(2E,6E,10Z)-trienoate + NADP+ | mitochondria | 1.3.1.34 | DECR1 | 11356170
hydroxyacyl-CoA dehydrogenase trifunctional multienzyme complex | 8(R)-hydroxy-hexadeca-(2E,6E,10Z)-trienoate + H2O -> 3(S),8(R)-dihydroxy-(6E,10Z)-hexadecadienoate | mitochondria | 4.2.1.17 | HADHA | 11356170
3-hydroxyacyl-CoA dehydrogenase (3(S),8(R)-dihydroxy-(6E,10Z)-hexadecadienoate) | 3(S),8(R)-dihydroxy-(6E,10Z)-hexadecadienoate + NAD+ -> 3-oxo-8(R)-hydroxy-hexadeca-(6E,10Z)-dienoate + H+ + NADH | mitochondria | 1.1.1.35, 1.1.1.211 | HSD17B10 and HADHA and HADH | 11356170
acetyl-CoA C-acyltransferase (3-oxo-8(R)-hydroxy-hexadeca-(6E,10Z)-dienoate) | 3-oxo-8(R)-hydroxy-hexadeca-(6E,10Z)-dienoate + CoA -> 6(R)-hydroxy-tetradeca-(4E,8Z)-dienoate + acetyl-CoA | mitochondria | 2.3.1.16, 1.1.1.211 | HADHA and HADHB and ACAA2 | 11356170
acyl-CoA oxidase (6(R)-hydroxy-tetradeca-(4E,8Z)-dienoate) | 6(R)-hydroxy-tetradeca-(4E,8Z)-dienoate + O2 -> 6(R)-hydroxy-tetradeca-(2E,4E,8Z)-trienoate + H2O2 | mitochondria | 1.3.3.6 | ACOX3 or ACOX1 | 11356170
2,4-dienoyl-CoA reductase (6(R)-hydroxy-tetradeca-(2E,4E,8Z)-trienoate) | 6(R)-hydroxy-tetradeca-(2E,4E,8Z)-trienoate + H+ + NADPH <-> 6(R)-hydroxy-tetradeca-(2E,8Z)-dienoate + NADP+ | mitochondria | 1.3.1.34 | DECR1 | 11356170
hydroxyacyl-CoA dehydrogenase trifunctional multienzyme complex | 6(R)-hydroxy-tetradeca-(2E,8Z)-dienoate + H2O -> 3(S),6(R)-dihydroxy-tetradec-(8Z)-enoate | mitochondria | 4.2.1.17 | HADHA | 11356170
3-hydroxyacyl-CoA dehydrogenase (3(S),6(R)-dihydroxy-tetradec-(8Z)-enoate) | 3(S),6(R)-dihydroxy-tetradec-(8Z)-enoate + NAD+ -> 3-oxo-6(R)-hydroxy-tetradec-8-cis-enoate + H+ + NADH | mitochondria | 1.1.1.35, 1.1.1.211 | HSD17B10 and HADHA and HADH | 11356170
acetyl-CoA C-acyltransferase (3-oxo-6(R)-hydroxy-tetradec-8-cis-enoate) | 3-oxo-6(R)-hydroxy-tetradec-8-cis-enoate + CoA -> 4(R)-hydroxy-dodec-(6Z)-enoate + acetyl-CoA | mitochondria | 2.3.1.16, 1.1.1.211 | HADHA and HADHB and ACAA2 | 11356170
acetyl-CoA C-acyltransferase (3-oxo-8(S)-hydroxy-hexadeca-(6E,10Z)-dienoate) | 3-oxo-8(S)-hydroxy-hexadeca-(6E,10Z)-dienoate + CoA <-> 6(S)-hydroxy-tetradeca-(4E,8Z)-dienoate + acetyl-CoA | mitochondria | 2.3.1.16, 1.1.1.211 | HADHA and HADHB and ACAA2 | 11356170
acyl-CoA oxidase (6(S)-hydroxy-tetradeca-(4E,8Z)-dienoate) | 6(S)-hydroxy-tetradeca-(4E,8Z)-dienoate + O2 -> 6(S)-hydroxy-tetradeca-(2E,4E,8Z)-trienoate + H2O2 | mitochondria | 1.3.3.6 | ACOX3 or ACOX1 | 11356170
2,4-dienoyl-CoA reductase (6(S)-hydroxy-tetradeca-(2E,4E,8Z)-trienoate) | 6(S)-hydroxy-tetradeca-(2E,4E,8Z)-trienoate + H+ + NADPH <-> 6(S)-hydroxy-tetradeca-(2E,8Z)-dienoate + NADP+ | mitochondria | 1.3.1.34 | DECR1 | 11356170
hydroxyacyl-CoA dehydrogenase trifunctional multienzyme complex | 6(S)-hydroxy-tetradeca-(2E,8Z)-dienoate + H2O -> 3(S),6(S)-dihydroxy-tetradec-(8Z)-enoate | mitochondria | 4.2.1.17 | HADHA | 11356170
3-hydroxyacyl-CoA dehydrogenase (3(S),6(S)-dihydroxy-tetradec-(8Z)-enoate) | 3(S),6(S)-dihydroxy-tetradec-(8Z)-enoate + NAD+ -> 3-oxo-6(S)-hydroxy-tetradec-(8Z)-enoate + H+ + NADH | mitochondria | 1.1.1.35, 1.1.1.211 | HSD17B10 and HADHA and HADH | 11356170
acetyl-CoA C-acyltransferase (3-oxo-6(S)-hydroxy-tetradec-(8Z)-enoate) | 3-oxo-6(S)-hydroxy-tetradec-(8Z)-enoate + CoA -> 4(S)-hydroxy-dodec-(6Z)-enoate + acetyl-CoA | mitochondria | 2.3.1.16, 1.1.1.211 | HADHA and HADHB and ACAA2 | 11356170
acetyl-CoA C-acyltransferase | 3-oxo-10(S)-hydroxy-octadeca-(6E,8E,12Z)-trienoate + CoA -> 8(S)-hydroxy-hexadeca-(4E,6E,10Z)-trienoate + acetyl-CoA | mitochondria | 2.3.1.16, 1.1.1.211 | HADHA and HADHB and ACAA2 | 11356170
acyl-CoA oxidase (8(S)-hydroxy-hexadeca-(4E,6E,10Z)-trienoate) | 8(S)-hydroxy-hexadeca-(4E,6E,10Z)-trienoate + O2 -> 8(S)-hydroxy-hexadeca-(2E,4E,6E,10Z)-tetraenoate + H2O2 | mitochondria | 1.3.3.6 | ACOX3 or ACOX1 | 11356170
2,4-dienoyl-CoA reductase (8(S)-hydroxy-hexadeca-(2E,4E,6E,10Z)-tetraenoate) | 8(S)-hydroxy-hexadeca-(2E,4E,6E,10Z)-tetraenoate + H+ + NADPH -> 8(S)-hydroxy-hexadeca-(2E,6E,10Z)-trienoate + NADP+ | mitochondria | 1.3.1.34 | DECR1 | 11356170
hydroxyacyl-CoA dehydrogenase trifunctional multienzyme complex | 3(S),8(S)-dihydroxy-(6E,10Z)-hexadecadienoate <-> 8(S)-hydroxy-hexadeca-(2E,6E,10Z)-trienoate + H2O | mitochondria | 4.2.1.17 | HADHA | 11356170
3-hydroxyacyl-CoA dehydrogenase (3(S),8(S)-dihydroxy-(6E,10Z)-hexadecadienoate) | 3(S),8(S)-dihydroxy-(6E,10Z)-hexadecadienoate + NAD+ <-> 3-oxo-8(S)-hydroxy-hexadeca-(6E,10Z)-dienoate + H+ + NADH | mitochondria | 1.1.1.35, 1.1.1.211 | HSD17B10 and HADHA and HADH | 11356170

Subsystem: Beta oxidation of poly-unsaturated fatty acids (mitochondrial)